One subsystem of Genome-scale model of Yarrowia lipolytica W29 (yhong075-sketch/iyali26_gem), a genome-scale metabolic model of Yarrowia lipolytica: 48 reactions.

- 1D-myo-inositol 1-phosphate [endoplasmic reticulum] <=> 1D-myo-inositol 1-phosphate [cytoplasm]. 1D-myo-inositol 1-phosphate transport, no gene assigned. MetaNetX MNXR101573.
- ADP [cytoplasm] <=> ADP [endoplasmic reticulum]. ADP transport, no gene assigned. Rhea 75783, 75784; MetaNetX MNXR95484.
- ATP [cytoplasm] <=> ATP [endoplasmic reticulum]. ATP transport, no gene assigned. Rhea 75687, 75688; MetaNetX MNXR96140.
- CO2 [cytoplasm] <=> CO2 [endoplasmic reticulum]. CO2 transport, no gene assigned. Rhea 74891, 74892; MetaNetX MNXR96810.
- CoA [cytoplasm] <=> CoA [endoplasmic reticulum]. coenzyme A transport, no gene assigned. MetaNetX MNXR96815.
- dolichyl phosphate [cytoplasm] <=> dolichyl phosphate [endoplasmic reticulum]. dolichol phosphate transport, no gene assigned. MetaNetX MNXR136112.
- ergosta-5,7,22,24(28)-tetraen-3beta-ol [cytoplasm] <=> ergosta-5,7,22,24(28)-tetraen-3beta-ol [endoplasmic reticulum]. ergosta-5,6,22,24,(28)-tetraen-3beta-ol transport, no gene assigned. MetaNetX MNXR97951.
- ergosterol [endoplasmic reticulum] <=> ergosterol [cytoplasm]. ergosterol transport, no gene assigned. MetaNetX MNXR97950.
- H+_p+1 [cytoplasm] <=> H+_p+1 [endoplasmic reticulum]. H+ diffusion, no gene assigned. MetaNetX MNXR02.
- hexacosanoyl-CoA [cytoplasm] <=> hexacosanoyl-CoA [endoplasmic reticulum]. hexacosanoyl-CoA transport, no gene assigned.
- L-serine [cytoplasm] <=> L-serine [endoplasmic reticulum]. L-serine transport, no gene assigned. Rhea 35031, 35032; MetaNetX MNXR104354.
- mannan [cytoplasm] <=> mannan [endoplasmic reticulum]. mannan transport, no gene assigned.
- NADP(+)_C21H28N7O17P3 [cytoplasm] <=> NADP(+)_C21H28N7O17P3 [endoplasmic reticulum]. NADP(+) transport, no gene assigned. MetaNetX MNXR101896.
- NADPH [cytoplasm] <=> NADPH [endoplasmic reticulum]. NADPH transport, no gene assigned. MetaNetX MNXR101894.
- oxygen [cytoplasm] <=> oxygen [endoplasmic reticulum]. O2 transport, no gene assigned. MetaNetX MNXR102090.
- palmitoyl-CoA [cytoplasm] <=> palmitoyl-CoA [endoplasmic reticulum]. palmitoyl-CoA transport, no gene assigned. MetaNetX MNXR188676.
- squalene [cytoplasm] <=> squalene [endoplasmic reticulum]. squalene transport, no gene assigned. MetaNetX MNXR104530.
- (S)-2,3-epoxysqualene [endoplasmic reticulum] <=> (S)-2,3-epoxysqualene [cytoplasm]. squalene-2,3-epoxide transport, no gene assigned. MetaNetX MNXR104505.
- tetracosanoyl-CoA [cytoplasm] <=> tetracosanoyl-CoA [endoplasmic reticulum]. tetracosanoyl-CoA transport, no gene assigned. MetaNetX MNXR188325.
- H2O [cytoplasm] <=> H2O [endoplasmic reticulum]. water diffusion, no gene assigned.
- dolichyl D-mannosyl phosphate [endoplasmic reticulum] <=> Dolichyl phosphate D-mannose [cytoplasm]. Dolichyl phosphate D-mannose transport, no gene assigned. MetaNetX MNXR142804.
- GDP-mannose [endoplasmic reticulum] <=> GDP-alpha-D-mannose [cytoplasm]. GDP-mannose transport, no gene assigned. MetaNetX MNXR144977.
- GDP [cytoplasm] <=> GDP [endoplasmic reticulum]. GDP transport, no gene assigned. Rhea 76219, 76220; MetaNetX MNXR188105.
- UMP [cytoplasm] <=> UMP [endoplasmic reticulum]. UMP transport, no gene assigned. Rhea 27926, 27927; MetaNetX MNXR188978.
- UDP [cytoplasm] <=> UDP [endoplasmic reticulum]. UDP transport, no gene assigned. MetaNetX MNXR188958.
- sphinganine [endoplasmic reticulum] <=> Sphinganine [cytoplasm]. Sphinganine transport, no gene assigned. MetaNetX MNXR104483.
- ceramide-1-(C26) [endoplasmic reticulum] <=> Ceramide-1 (Sphinganine:n-C26:0) [cytoplasm]. Ceramide-1 (Sphinganine:n-C26:0) transport, no gene assigned.
- ceramide-1-(C24) [endoplasmic reticulum] <=> Ceramide-1 (Sphinganine:n-C24:0) [cytoplasm]. Ceramide-1 (Sphinganine:n-C24:0) transport, no gene assigned.
- Phytosphingosine [cytoplasm] <=> phytosphingosine [endoplasmic reticulum]. Phytosphingosine transport, no gene assigned.
- ceramide-2-(C24) [endoplasmic reticulum] <=> Ceramide-2 (Phytosphingosine:n-C24:0) [cytoplasm]. Ceramide-2 (Phytosphingosine:n-C24:0) transport, no gene assigned.
- Ceramide-2 (Phytosphingosine:n-C26:0) [cytoplasm] <=> ceramide-2-(C26) [endoplasmic reticulum]. Ceramide-2 (Phytosphingosine:n-C26:0) transport, no gene assigned.
- acetyl-CoA [cytoplasm] => Acyl-coA [endoplasmic reticulum]. AC-CoA transport, no gene assigned. Closed in the default model.
- UDP-glucose [endoplasmic reticulum] <=> UDP-D-glucose [cytoplasm]. UDP-glucose transport, no gene assigned.
- phosphatidate [ER membrane] => phosphatidate [cytoplasm]. phosphatidate transport, no gene assigned. Closed in the default model.
- mannosylinositol phosphorylceramide A (C24) [endoplasmic reticulum] <=> mannosylinositol phosphorylceramide A (C24) [cytoplasm]. mannosylinositol phosphorylceramide A (C24)_C54H106NO16P transport, no gene assigned.
- mannosylinositol phosphorylceramide A (C26) [endoplasmic reticulum] <=> mannosylinositol phosphorylceramide A (C26) [cytoplasm]. mannosylinositol phosphorylceramide A (C26)_C56H110NO16P transport, no gene assigned.
- mannosylinositol phosphorylceramide B (C24) [endoplasmic reticulum] <=> mannosylinositol phosphorylceramide B (C24) [cytoplasm]. mannosylinositol phosphorylceramide B (C24)_C54H106NO17P transport, no gene assigned.
- mannosylinositol phosphorylceramide B (C26) [endoplasmic reticulum] <=> mannosylinositol phosphorylceramide B (C26) [cytoplasm]. mannosylinositol phosphorylceramide B (C26)_C56H110NO17P transport, no gene assigned.
- ceramide-3-(C24) [endoplasmic reticulum] <=> Ceramide-3 (Phytosphingosine:n-C24:0OH) [cytoplasm]. Ceramide-3 (Phytosphingosine:n-C24:0OH) trasnport, no gene assigned.
- mannosylinositol phosphorylceramide C (C24) [endoplasmic reticulum] <=> mannosylinositol phosphorylceramide C (C24) [cytoplasm]. mannosylinositol phosphorylceramide C (C24)_C54H106NO18P transport, no gene assigned.
- mannosylinositol phosphorylceramide C (C26) [endoplasmic reticulum] <=> mannosylinositol phosphorylceramide C (C26) [cytoplasm]. mannosylinositol phosphorylceramide C (C26)_C56H110NO18P transport, no gene assigned.
- ceramide-3-(C26) [endoplasmic reticulum] <=> Ceramide-3 (Phytosphingosine:n-C26:0OH) [cytoplasm]. Ceramide-3 (Phytosphingosine:n-C26:0OH)transport, no gene assigned.
- 1,2-Diacyl-sn-glycerol [endoplasmic reticulum] => 1,2-Diacyl-sn-glycerol [cytoplasm]. 1,2-Diacyl-sn-glycerol transport, no gene assigned. Closed in the default model.
- triglyceride [cytoplasm] => Triacylglycerol [endoplasmic reticulum]. Triacylglycerol transport, no gene assigned. MetaNetX MNXR104712. Closed in the default model.
- Dolichyl diphosphate [cytoplasm] <=> Dolichyl diphosphate [endoplasmic reticulum]. Dolichyl diphosphate transport, no gene assigned.
- S Adenosyl L methionine [cytoplasm] <=> S-adenosyl-L-methionine [ER membrane]. S_Adenosyl_L_methionine transport, no gene assigned. MetaNetX MNXR198603.
- S Adenosyl L homocysteine [cytoplasm] <=> S-adenosyl-L-homocysteine [ER membrane]. S_Adenosyl_L_homocysteine transport, no gene assigned. MetaNetX MNXR190623.
- Dodecanoyl CoA n [cytoplasm] <=> lauroyl-CoA [ER membrane]. Dodecanoyl_CoA__n_C120CoA Transport, no gene assigned.

Subsystem: Transport, ER